De Novo Triacylglycerol Biosynthesis TG(18:1(9Z)/22:0/22:5(7Z,10Z,13Z,16Z,19Z)) (SMP0066586, PW067596)

Organism: Mus musculus
Category: Metabolic

Description
A triglyceride (TG, triacylglycerol, TAG, or triacylglyceride) is an ester derived from glycerol and three fatty acids. Triglycerides are the main constituents of body fat in humans and other animals, as well as vegetable fat. They are also present in the blood to enable the bidirectional transference of adipose fat and blood glucose from the liver, and are a major component of human skin oils (Wikipedia). De novo biosynthesis of triglycerides is also known as the phosphatidic acid pathway, and it is mainly associated with the liver and adipose tissue. All membrane-localized enzymes are coloured dark green in the image. First, dihydroxyacetone phosphate (or glycerone phosphate) from glycolysis is used by the cytosolic enzyme glycerol-3-phosphate dehydrogenase [NAD(+)] to synthesize sn-glycerol 3-phosphate. Second, the mitochondrial outer membrane enzyme glycerol-3-phosphate acyltransferase esterifies an acyl-group to the sn-1 position of sn-glycerol 3-phosphate to form 1-acyl-sn-glycerol 3-phosphate (lysophosphatidic acid or LPA). The next three steps are localized to the endoplasmic reticulum membrane. The enzyme 1-acyl-sn-glycerol-3-phosphate acyltransferase converts LPA into phosphatidic acid (1,2-diacyl-sn-glycerol 3-phosphate) by esterifying an acyl-group to the sn-2 position of the glycerol backbone. Next, magnesium-dependent phosphatidate phosphatase catalyzes the conversion of phosphatidic acid into diacylglycerol. Last, the enzyme diacylglycerol O-acyltransferase synthesizes triacylglycerol from diacylglycerol and a fatty acyl-CoA.

Reactions and transport
1. NADH + Dihydroxyacetone phosphate + Hydrogen Ion => NAD + Glycerol 3-phosphate; catalyst: Glycerol-3-phosphate dehydrogenase [NAD(+)], cytoplasmic (Gpd1)
2. Oleoyl-CoA + Glycerol 3-phosphate => Coenzyme A + LPA(18:1(9Z)/0:0); catalyst: Glycerol-3-phosphate acyltransferase 1, mitochondrial (Gpam)
3. Transport: LPA(18:1(9Z)/0:0) [Mitochondrial Outer Membrane] => LPA(18:1(9Z)/0:0) [Endoplasmic Reticulum Membrane]
4. LPA(18:1(9Z)/0:0) + Docosanoyl-CoA => Coenzyme A + PA(18:1(9Z)/22:0); catalyst: 1-acyl-sn-glycerol-3-phosphate acyltransferase beta (Agpat2)
5. Water + PA(18:1(9Z)/22:0) => DG(18:1(9Z)/22:0/0:0) + Phosphate; catalyst: Phosphatidate phosphatase LPIN1 (Lpin1)
6. Clupanodonoyl-CoA + DG(18:1(9Z)/22:0/0:0) => Coenzyme A + TG(18:1(9Z)/22:0/22:5(7Z,10Z,13Z,16Z,19Z)); catalyst: Diacylglycerol O-acyltransferase 1 (Dgat1)

Linked pathways
Glycolysis via Dihydroxyacetone phosphate

Proteins
Diacylglycerol O-acyltransferase 1 (Dgat1, Q9Z2A7); Glycerol-3-phosphate acyltransferase 1, mitochondrial (Gpam, Q61586); Phosphatidate phosphatase LPIN1 (Lpin1, Q91ZP3); 1-acyl-sn-glycerol-3-phosphate acyltransferase beta (Agpat2, Q8K3K7); Glycerol-3-phosphate dehydrogenase [NAD(+)], cytoplasmic (Gpd1, P13707)

Metabolites
Clupanodonoyl-CoA; Coenzyme A; DG(18:1(9Z)/22:0/0:0); Dihydroxyacetone phosphate; Docosanoyl-CoA; Glycerol 3-phosphate; Hydrogen Ion; LPA(18:1(9Z)/0:0); NAD; NADH; Oleoyl-CoA; PA(18:1(9Z)/22:0); Phosphate; TG(18:1(9Z)/22:0/22:5(7Z,10Z,13Z,16Z,19Z)); Water